AGORA2 Staphylococcus aureus subsp aureus TCH70: Starch and sucrose metabolism
Organism: Staphylococcus aureus subsp aureus TCH70
5 reactions and 4 genes.

- Water + Sucrose 6-phosphate => D-Fructose + D-Glucose 6-phosphate in the cytosol. beta-fructofuranosidase (EC 3.2.1.26), no gene assigned. MetaNetX MNXR82862.
- Water + Maltose => 2 D-glucose in the cytosol. Alpha-Glucosidase (EC 3.2.1.20), encoded by HMPREF0773_RS22255. KEGG R00028; MetaNetX MNXR101350.
- Water + Maltose 6-phosphate => D-Glucose 6-phosphate + D-glucose in the cytosol. maltose-6-phosphate hydrolase (EC 3.2.1.122), no gene assigned. MetaNetX MNXR93691.
- Acetyl-CoA + Maltose <=> Acetyl-maltose + Coenzyme A in the cytosol. maltose O-acetyltransferase (EC 2.3.1.79), encoded by HMPREF0773_RS17110 or HMPREF0773_RS15660. MetaNetX MNXR3392.
- Water + alpha,alpha-Trehalose 6-phosphate => D-Glucose 6-phosphate + D-glucose in the cytosol. trehalose-6-phosphate hydrolase (EC 3.2.1.93), encoded by HMPREF0773_RS14200. MetaNetX MNXR93690.

Genes: HMPREF0773_RS22255, HMPREF0773_RS17110, HMPREF0773_RS15660, HMPREF0773_RS14200